A KEGG organism pathway
Organism: Xylella fastidiosa subsp. fastidiosa GB514 (Prokaryotes > Bacteria > other Gammaproteobacteria > Xylella)
Derived from the reference map by orthology, which does not show that the pathway is active here.

## Reaction sequence 1
1) 5-Phospho-alpha-D-ribose 1-diphosphate <=> 1-(5-Phospho-D-ribosyl)-ATP. 1-(5-Phospho-D-ribosyl)-ATP + Diphosphate <=> ATP + 5-Phospho-alpha-D-ribose 1-diphosphate (R01071, EC 2.4.2.17). Catalysed by ATP phosphoribosyltransferase: hisG (XFLM_00400).
2) 1-(5-Phospho-D-ribosyl)-ATP => Phosphoribosyl-AMP. 1-(5-Phospho-D-ribosyl)-ATP + H2O <=> Phosphoribosyl-AMP + Diphosphate (R04035, EC 3.6.1.31). Catalysed by phosphoribosyl-AMP cyclohydrolase / phosphoribosyl-ATP pyrophosphohydrolase: XFLM_00365.
3) Phosphoribosyl-AMP => 5-(5-Phospho-D-ribosylaminoformimino)-1-(5-phosphoribosyl)-imidazole-4-carboxamide. Phosphoribosyl-AMP + H2O <=> 5-(5-Phospho-D-ribosylaminoformimino)-1-(5-phosphoribosyl)-imidazole-4-carboxamide (R04037, EC 3.5.4.19). Catalysed by phosphoribosyl-AMP cyclohydrolase / phosphoribosyl-ATP pyrophosphohydrolase: XFLM_00365.
4) 5-(5-Phospho-D-ribosylaminoformimino)-1-(5-phosphoribosyl)-imidazole-4-carboxamide <=> N-(5'-Phospho-D-1'-ribulosylformimino)-5-amino-1-(5''-phospho-D-ribosyl)-4-imidazolecarboxamide (R04640, EC 5.3.1.16). Catalysed by phosphoribosylformimino-5-aminoimidazole carboxamide ribotide isomerase: XFLM_00375.
5) N-(5'-Phospho-D-1'-ribulosylformimino)-5-amino-1-(5''-phospho-D-ribosyl)-4-imidazolecarboxamide => D-erythro-1-(Imidazol-4-yl)glycerol 3-phosphate. N-(5'-Phospho-D-1'-ribulosylformimino)-5-amino-1-(5''-phospho-D-ribosyl)-4-imidazolecarboxamide + L-Glutamine <=> D-erythro-1-(Imidazol-4-yl)glycerol 3-phosphate + 1-(5'-Phosphoribosyl)-5-amino-4-imidazolecarboxamide + L-Glutamate (R04558, EC 4.3.2.10). Catalysed by imidazole glycerol-phosphate synthase subunit HisF: XFLM_00370; imidazole glycerol-phosphate synthase subunit HisH: hisH (XFLM_00380).
6) D-erythro-1-(Imidazol-4-yl)glycerol 3-phosphate => 3-(Imidazol-4-yl)-2-oxopropyl phosphate. D-erythro-1-(Imidazol-4-yl)glycerol 3-phosphate <=> 3-(Imidazol-4-yl)-2-oxopropyl phosphate + H2O (R03457, EC 4.2.1.19). Catalysed by imidazoleglycerol-phosphate dehydratase / histidinol-phosphatase: XFLM_00385.
7) 3-(Imidazol-4-yl)-2-oxopropyl phosphate <=> L-Histidinol phosphate. L-Histidinol phosphate + 2-Oxoglutarate <=> 3-(Imidazol-4-yl)-2-oxopropyl phosphate + L-Glutamate (R03243, EC 2.6.1.9). Catalysed by histidinol-phosphate aminotransferase: XFLM_00390.
8) L-Histidinol phosphate => L-Histidinol. L-Histidinol phosphate + H2O <=> L-Histidinol + Orthophosphate (R03013, EC 3.1.3.15). Catalysed by imidazoleglycerol-phosphate dehydratase / histidinol-phosphatase: XFLM_00385.
9) L-Histidinol => L-Histidinal. L-Histidinol + NAD+ <=> L-Histidinal + NADH + H+ (R03012, EC 1.1.1.23). Catalysed by histidinol dehydrogenase: hisD (XFLM_00395).
10) L-Histidinal => L-Histidine. L-Histidinal + H2O + NAD+ <=> L-Histidine + NADH + H+ (R01163, EC 1.1.1.23). Catalysed by histidinol dehydrogenase: hisD.

The pathway described above: Histidine metabolism - Xylella fastidiosa subsp. fastidiosa GB514
KEGG pathway xff00340
Class: Metabolism > Amino acid metabolism

## Modules complete in this genome
Histidine biosynthesis, PRPP => histidine (M00026)
